AGORA2 Enterococcus faecium F9730129 1: Glyoxylate and dicarboxylate metabolism
Organism: Enterococcus faecium F9730129 1
3 reactions and 2 genes.

reaction | equation | compartment | EC | gene rule | PMID
LCARS: lacaldehyde reductase (S-propane-1,2-diol forming) | H+ + (S)-lactaldehyde + NADH ⇌ (S)-propane-1,2-diol + NAD+ | cytosol | 1.1.1.77 | SMS_RS04735 | -
TRSAR: tartronate semialdehyde reductase irreversible | 2-Hydroxy-3-oxopropanoate + H+ + NADH → D-glycerate + NAD+ | cytosol | - | SMS_RS14000 | -
TRSARry: tartronate semialdehyde reductase, NADP | 2-Hydroxy-3-oxopropanoate + H+ + NADPH ⇌ D-glycerate + NADP+ | cytosol | 1.1.1.60 | SMS_RS14000 | -

Genes: SMS_RS04735, SMS_RS14000